One subsystem of Corynebacterium_ureicelerivorans (opencobra/cobratoolbox), a genome-scale metabolic model of Corynebacterium ureicelerivorans: 75 reactions.

- (R)-3-Hydroxydecanoyl-[acyl-carrier protein] → H2O + trans-Dec-2-enoyl-[acyl-carrier protein] in the cytosol. 3-hydroxyacyl-[acyl-carrier-protein] dehydratase (n-C10:0) (EC 2.3.1.-, 2.3.1.85, 2.3.1.86), no gene assigned.
- (R)-3-Hydroxydodecanoyl-[acyl-carrier protein] → H2O + trans-Dodec-2-enoyl-[acyl-carrier protein] in the cytosol. 3-hydroxyacyl-[acyl-carrier-protein] dehydratase (n-C12:0) (EC 2.3.1.-, 2.3.1.85, 2.3.1.86), no gene assigned.
- (R)-3-hydroxy-cis-dodec-5-enoyl-[acyl-carrier protein] → H2O + trans-3-cis-5-dodecenoyl-[acyl-carrier protein] in the cytosol. 3-hydroxyacyl-[acyl-carrier-protein] dehydratase (n-C12:1) (EC 4.2.1.61), no gene assigned.
- (R)-3-hydroxy-cis-myristol-7-eoyl-[acyl-carrier protein] → H2O + trans-3-cis-7-myristoleoyl-[acyl-carrier protein] in the cytosol. 3-hydroxyacyl-[acyl-carrier-protein] dehydratase (n-C14:1) (EC 4.2.1.61), no gene assigned.
- R-3-hydroxypalmitoyl-[acyl-carrier protein] → H2O + trans-Hexadec-2-enoyl-[acyl-carrier protein] in the cytosol. 3-hydroxyacyl-[acyl-carrier-protein] dehydratase (n-C16:0) (EC 2.3.1.-, 2.3.1.85, 2.3.1.86), no gene assigned.
- (R)-3-hydroxy-cis-palm-9-eoyl-[acyl-carrier protein] → H2O + trans-3-cis-9-palmitoleoyl-[acyl-carrier protein] in the cytosol. 3-hydroxyacyl-[acyl-carrier-protein] dehydratase (n-C16:1) (EC 4.2.1.61), no gene assigned.
- (R)-3-Hydroxyoctadecanoyl-[acyl-carrier protein] → H2O + trans-octadec-2-enoyl-[acyl-carrier protein] in the cytosol. 3-hydroxyacyl-[acyl-carrier-protein] dehydratase (n-C18:0) (EC 2.3.1.-, 4.2.1.-, 4.2.1.61), no gene assigned.
- (R)-3-hydroxy-cis-vacc-11-enoyl-[acyl-carrier protein] → H2O + trans-3-cis-11-vacceoyl-[acyl-carrier protein] in the cytosol. 3-hydroxyacyl-[acyl-carrier-protein] dehydratase (n-C18:1) (EC 4.2.1.61), no gene assigned.
- (3R)-3-Hydroxyacyl-[acyl-carrier protein] → H2O + But-2-enoyl-[acyl-carrier protein] in the cytosol. 3-hydroxyacyl-[acyl-carrier-protein] dehydratase (n-C4:0) (EC 4.2.1.58), no gene assigned.
- (R)-3-Hydroxyhexanoyl-[acyl-carrier protein] → H2O + trans-Hex-2-enoyl-[acyl-carrier protein] in the cytosol. 3-hydroxyacyl-[acyl-carrier-protein] dehydratase (n-C6:0) (EC 2.3.1.-, 2.3.1.85, 2.3.1.86), no gene assigned.
- (R)-3-Hydroxyoctanoyl-[acyl-carrier protein] → H2O + trans-Oct-2-enoyl-[acyl-carrier protein] in the cytosol. 3-hydroxyacyl-[acyl-carrier-protein] dehydratase (n-C8:0) (EC 2.3.1.-, 2.3.1.85, 2.3.1.86), no gene assigned.
- 10-methyl-3-hydroxy-dodecanoyl-ACP → H2O + 10-methyl-trans-dodec-2-enoyl-ACP in the cytosol. 10-methyl-3-hydroxy-dodecanoyl-ACP hydro-lyase, encoded by unknown gene.
- H+ + NADH + 10-methyl-trans-dodec-2-enoyl-ACP → NAD+ + 10-methyl-dodecanoyl-ACP in the cytosol. 10-methyl-trans-dodec-2-enoyl-ACPNAD+ oxidoreductase (A-specific), encoded by unknown gene.
- H+ + Malonyl-[acyl-carrier protein] + 10-methyl-dodecanoyl-ACP → acyl carrier protein + CO2 + 12-methyl-3-oxo-tetra-decanoyl-ACP in the cytosol. 10-methyl-dodecanoyl-ACPmalonyl-[acyl-carrier-protein] C-acyltransferase (decarboxylating), encoded by unknown gene.
- H+ + NADPH + 12-methyl-3-oxo-tetra-decanoyl-ACP ⇌ NADP+ + 12-methyl-3-hydroxy-tetra-decanoyl-ACP in the cytosol. 12-methyl-3-oxo-tetra-decanoyl-ACPNADP+ oxidoreductase, encoded by unknown gene.
- 12-methyl-3-hydroxy-tetra-decanoyl-ACP → H2O + 12-methyl-trans-tetra-dec-2-enoyl-ACP in the cytosol. 12-methyl-3-hydroxy-tetra-decanoyl-ACP hydro-lyase, encoded by unknown gene.
- H+ + NADH + 12-methyl-trans-tetra-dec-2-enoyl-ACP → NAD+ + 12-methyl-tetra-decanoyl-ACP in the cytosol. 12-methyl-trans-tetra-dec-2-enoyl-ACPNAD+ oxidoreductase (A-specific), encoded by unknown gene.
- H+ + Malonyl-[acyl-carrier protein] + 12-methyl-tetra-decanoyl-ACP → acyl carrier protein + CO2 + 14-methyl-3-oxo-hexa-decanoyl-ACP in the cytosol. 12-methyl-tetra-decanoyl-ACPmalonyl-[acyl-carrier-protein] C-acyltransferase (decarboxylating), encoded by unknown gene.
- H+ + NADPH + 14-methyl-3-oxo-hexa-decanoyl-ACP ⇌ NADP+ + 14-methyl-3-hydroxy-hexa-decanoyl-ACP in the cytosol. 14-methyl-3-oxo-hexa-decanoyl-ACPNADP+ oxidoreductase, encoded by unknown gene.
- 14-methyl-3-hydroxy-hexa-decanoyl-ACP → H2O + 14-methyl-trans-hexa-dec-2-enoyl-ACP in the cytosol. 14-methyl-3-hydroxy-hexa-decanoyl-ACP hydro-lyase, encoded by unknown gene.
- H+ + NADH + 14-methyl-trans-hexa-dec-2-enoyl-ACP → NAD+ + 14-methyl-hexa-decanoyl-ACP in the cytosol. 14-methyl-trans-hexa-dec-2-enoyl-ACPNAD+ oxidoreductase (A-specific), encoded by unknown gene.
- ATP + acyl carrier protein + octadecanoate (n-C18:0) → AMP + Diphosphate + Octadecanoyl-ACP (n-C18:0ACP) in the cytosol. acyl-[acyl-carrier-protein] synthetase  (n-C18:0) (EC 6.2.1.20), no gene assigned.
- ATP + acyl carrier protein + laurate → Dodecanoyl-ACP (n-C12:0ACP) + AMP + Diphosphate in the cytosol. acyl-[acyl-carrier-protein] synthetase  (n-C12:0) (EC 6.2.1.), no gene assigned.
- H+ + Malonyl-[acyl-carrier protein] + Dodecanoyl-ACP (n-C12:0ACP) → acyl carrier protein + CO2 + 3-Oxotetradecanoyl-[acyl-carrier protein] in the cytosol. 3-oxoacyl-[acyl-carrier-protein] synthase (n-C14:0) (EC 2.3.1.86), no gene assigned.
- H2O + 2 NADP+ + acyl carrier protein + CO2 + Myristoyl-ACP (n-C14:0ACP) → 3 H+ + 2 NADPH + Malonyl-[acyl-carrier protein] + Dodecanoyl-ACP (n-C12:0ACP) in the cytosol. Fatty-acyl-ACP synthase (n-C14:0ACP), reversed, encoded by unknown gene.
- 2 H+ + NADPH + Malonyl-[acyl-carrier protein] + Dodecanoyl-ACP (n-C12:0ACP) → NADP+ + acyl carrier protein + (R)-3-Hydroxytetradecanoyl-[acyl-carrier protein] + CO2 in the cytosol. 3-hydroxy-myristoyl-ACP synthesis, encoded by unknown gene.
- (R)-3-Hydroxytetradecanoyl-[acyl-carrier protein] → H2O + trans-Tetradec-2-enoyl-[acyl-carrier protein] in the cytosol. 3-hydroxyacyl-[acyl-carrier-protein] dehydratase (n-C14:0) (EC 2.3.1.-, 2.3.1.85, 2.3.1.86), no gene assigned.
- H+ + Malonyl-[acyl-carrier protein] + Octanoyl-ACP (n-C8:0ACP) → acyl carrier protein + CO2 + 3-Oxodecanoyl-[acyl-carrier protein] in the cytosol. 3-oxoacyl-[acyl-carrier-protein] synthase (n-C10:0) (EC 2.3.1.86), no gene assigned.
- H+ + Malonyl-[acyl-carrier protein] + 11-methyl-dodecanoyl-ACP → acyl carrier protein + CO2 + 13-methyl-3-oxo-tetra-decanoyl-ACP in the cytosol. 11-methyl-dodecanoyl-ACPmalonyl-[acyl-carrier-protein] C-acyltransferase (decarboxylating), encoded by unknown gene.
- H+ + NADPH + 13-methyl-3-oxo-tetra-decanoyl-ACP ⇌ NADP+ + 13-methyl-3-hydroxy-tetra-decanoyl-ACP in the cytosol. 13-methyl-3-oxo-tetra-decanoyl-ACPNADP+ oxidoreductase, encoded by unknown gene.
- 13-methyl-3-hydroxy-tetra-decanoyl-ACP → H2O + 13-methyl-trans-tetra-dec-2-enoyl-ACP in the cytosol. 13-methyl-3-hydroxy-tetra-decanoyl-ACP hydro-lyase, encoded by unknown gene.
- H+ + NADPH + 13-methyl-trans-tetra-dec-2-enoyl-ACP → NADP+ + 13-methyl-tetra-decanoyl-ACP in the cytosol. 13mtmrs2eACP[c][e]:nad[c]P+ oxidoreductase (A-specific), encoded by unknown gene.
- H+ + Malonyl-[acyl-carrier protein] + 13-methyl-tetra-decanoyl-ACP → acyl carrier protein + CO2 + 15-methyl-3-oxo-hexa-decanoyl-ACP in the cytosol. 13-methyl-tetra-decanoyl-ACPmalonyl-[acyl-carrier-protein] C-acyltransferase (decarboxylating), encoded by unknown gene.
- H+ + NADPH + 15-methyl-3-oxo-hexa-decanoyl-ACP ⇌ NADP+ + 15-methyl-3-hydroxy-hexa-decanoyl-ACP in the cytosol. 15-methyl-3-oxo-hexa-decanoyl-ACPNADP+ oxidoreductase, encoded by unknown gene.
- 15-methyl-3-hydroxy-hexa-decanoyl-ACP → H2O + 15-methyl-trans-hexa-dec-2-enoyl-ACP in the cytosol. 15-methyl-3-hydroxy-hexa-decanoyl-ACP hydro-lyase, encoded by unknown gene.
- H+ + NADH + 15-methyl-trans-hexa-dec-2-enoyl-ACP → NAD+ + 15-methyl-hexa-decanoyl-ACP in the cytosol. 15-methyl-trans-hexa-dec-2-enoyl-ACPNAD+ oxidoreductase (A-specific), encoded by unknown gene.
- H+ + Malonyl-[acyl-carrier protein] + Decanoyl-ACP (n-C10:0ACP) → acyl carrier protein + CO2 + 3-Oxododecanoyl-[acyl-carrier protein] in the cytosol. 3-oxoacyl-[acyl-carrier-protein] synthase (n-C12:0) (EC 2.3.1.86), no gene assigned.
- H+ + Malonyl-[acyl-carrier protein] + cis-dec-3-enoyl-[acyl-carrier protein] (n-C10:1) → acyl carrier protein + CO2 + 3-oxo-cis-dodec-5-enoyl-[acyl-carrier protein] in the cytosol. 3-oxoacyl-[acyl-carrier-protein] synthase (n-C12:1) (EC 2.3.1.41), no gene assigned.
- H+ + Malonyl-[acyl-carrier protein] + cis-dodec-5-enoyl-[acyl-carrier protein] (n-C12:1) → acyl carrier protein + CO2 + 3-oxo-cis-myristol-7-eoyl-[acyl-carrier protein] in the cytosol. 3-oxoacyl-[acyl-carrier-protein] synthase (n-C14:1) (EC 2.3.1.41), no gene assigned.
- H+ + Malonyl-[acyl-carrier protein] + Myristoyl-ACP (n-C14:0ACP) → acyl carrier protein + CO2 + 3-Oxohexadecanoyl-[acyl-carrier protein] in the cytosol. 3-oxoacyl-[acyl-carrier-protein] synthase (n-C16:0) (EC 2.3.1.86), no gene assigned.
- H+ + Malonyl-[acyl-carrier protein] + cis-tetradec-7-enoyl-[acyl-carrier protein] (n-C14:1) → acyl carrier protein + CO2 + 3-oxo-cis-palm-9-eoyl-[acyl-carrier protein] in the cytosol. 3-oxoacyl-[acyl-carrier-protein] synthase (n-C16:1) (EC 2.3.1.41), no gene assigned.
- H+ + Malonyl-[acyl-carrier protein] + Palmitoyl-ACP (n-C16:0ACP) → acyl carrier protein + CO2 + 3-Oxooctadecanoyl-[acyl-carrier protein] in the cytosol. 3-oxoacyl-[acyl-carrier-protein] synthase (n-C18:0) (EC 2.3.1.41), no gene assigned.
- H+ + Malonyl-[acyl-carrier protein] + cis-hexadec-9-enoyl-[acyl-carrier protein] (n-C16:1) → acyl carrier protein + CO2 + 3-oxo-cis-vacc-11-enoyl-[acyl-carrier protein] in the cytosol. 3-oxoacyl-[acyl-carrier-protein] synthase (n-C18:1) (EC 2.3.1.179), no gene assigned.
- H+ + Malonyl-[acyl-carrier protein] + 3-methylbutanoyl-ACP,isovaleryl-ACP → acyl carrier protein + CO2 + 5-methyl-3-oxo-hexanoyl-ACP in the cytosol. 3-methylbutanoyl-ACPmalonyl-[acyl-carrier-protein] C-acyltransferase (decarboxylating), encoded by unknown gene.
- H+ + NADPH + 5-methyl-3-oxo-hexanoyl-ACP ⇌ NADP+ + 5-methyl-3-hydroxy-hexanoyl-ACP in the cytosol. 5-methyl-3-oxo-hexanoyl-ACPNADP+ oxidoreductase, encoded by unknown gene.
- 5-methyl-3-hydroxy-hexanoyl-ACP → H2O + 5-methyl-trans-hex-2-enoyl-ACP in the cytosol. 5-methyl-3-hydroxy-hexanoyl-ACP hydro-lyase, encoded by unknown gene.
- H+ + NADH + 5-methyl-trans-hex-2-enoyl-ACP → NAD+ + 5-methyl-hexanoyl-ACP in the cytosol. 5-methyl-trans-hex-2-enoyl-ACPNAD+ oxidoreductase (A-specific), encoded by unknown gene.
- H+ + Malonyl-[acyl-carrier protein] + 5-methyl-hexanoyl-ACP → acyl carrier protein + CO2 + 7-methyl-3-oxo-octanoyl-ACP in the cytosol. 5-methyl-hexanoyl-ACPmalonyl-[acyl-carrier-protein] C-acyltransferase (decarboxylating), encoded by unknown gene.
- H+ + NADPH + 7-methyl-3-oxo-octanoyl-ACP ⇌ NADP+ + 7-methyl-3-hydroxy-octanoyl-ACP in the cytosol. 7-methyl-3-oxo-octanoyl-ACPNADP+ oxidoreductase, encoded by unknown gene.
- 7-methyl-3-hydroxy-octanoyl-ACP → H2O + 7-methyl-trans-oct-2-enoyl-ACP in the cytosol. 7-methyl-3-hydroxy-octanoyl-ACP hydro-lyase, encoded by unknown gene.
- H+ + NADH + 7-methyl-trans-oct-2-enoyl-ACP → NAD+ + 7-methyl-octanoyl-ACP in the cytosol. 7-methyl-trans-oct-2-enoyl-ACPNAD+ oxidoreductase (A-specific), encoded by unknown gene.
- H+ + Malonyl-[acyl-carrier protein] + 7-methyl-octanoyl-ACP → acyl carrier protein + CO2 + 9-methyl-3-oxo-decanoyl-ACP in the cytosol. 7-methyl-octanoyl-ACPmalonyl-[acyl-carrier-protein] C-acyltransferase (decarboxylating), encoded by unknown gene.
- H+ + NADPH + 9-methyl-3-oxo-decanoyl-ACP ⇌ NADP+ + 9-methyl-3-hydroxy-decanoyl-ACP in the cytosol. 9-methyl-3-oxo-decanoyl-ACPNADP+ oxidoreductase, encoded by unknown gene.
- 9-methyl-3-hydroxy-decanoyl-ACP → H2O + 9-methyl-trans-dec-2-enoyl-ACP in the cytosol. 9-methyl-3-hydroxy-decanoyl-ACP hydro-lyase, encoded by unknown gene.
- H+ + NADH + 9-methyl-trans-dec-2-enoyl-ACP → NAD+ + 9-methyl-decanoyl-ACP in the cytosol. 9-methyl-trans-dec-2-enoyl-ACPNAD+ oxidoreductase (A-specific), encoded by unknown gene.
- H+ + Malonyl-[acyl-carrier protein] + 9-methyl-decanoyl-ACP → acyl carrier protein + CO2 + 11-methyl-3-oxo-dodecanoyl-ACP in the cytosol. 9-methyl-decanoyl-ACPmalonyl-[acyl-carrier-protein] C-acyltransferase (decarboxylating), encoded by unknown gene.
- H+ + NADPH + 11-methyl-3-oxo-dodecanoyl-ACP ⇌ NADP+ + 11-methyl-3-hydroxy-dodecanoyl-ACP in the cytosol. 11-methyl-3-oxo-dodecanoyl-ACPNADP+ oxidoreductase, encoded by unknown gene.
- 11-methyl-3-hydroxy-dodecanoyl-ACP → H2O + 11-methyl-trans-dodec-2-enoyl-ACP in the cytosol. 11-methyl-3-hydroxy-dodecanoyl-ACP hydro-lyase, encoded by unknown gene.
- H+ + NADH + 11-methyl-trans-dodec-2-enoyl-ACP → NAD+ + 11-methyl-dodecanoyl-ACP in the cytosol. 11-methyl-trans-dodec-2-enoyl-ACPNAD+ oxidoreductase (A-specific), encoded by unknown gene.
- H+ + 2-methylbutanoyl-ACP,2-methylbutyryl-ACP + Malonyl-[acyl-carrier protein] → acyl carrier protein + CO2 + 4-methyl-3-oxo-hexanoyl-ACP in the cytosol. 4-methyl-3-oxo-hexanoyl-ACPmalonyl-[acyl-carrier-protein] C-acyltransferase (decarboxylating), encoded by unknown gene.
- H+ + NADPH + 4-methyl-3-oxo-hexanoyl-ACP ⇌ NADP+ + 4-methyl-3-hydroxy-hexanoyl-ACP in the cytosol. 4-methyl-3-oxo-hexanoyl-ACPNADP+ oxidoreductase, encoded by unknown gene.
- 4-methyl-3-hydroxy-hexanoyl-ACP → H2O + 4-methyl-trans-hex-2-enoyl-ACP in the cytosol. 4-methyl-3-hydroxy-hexanoyl-ACP hydro-lyase, encoded by unknown gene.
- H+ + NADH + 4-methyl-trans-hex-2-enoyl-ACP → NAD+ + 4-methyl-hexanoyl-ACP in the cytosol. 4-methyl-trans-hex-2-enoyl-ACPNAD+ oxidoreductase (A-specific), encoded by unknown gene.
- H+ + Malonyl-[acyl-carrier protein] + 4-methyl-hexanoyl-ACP → acyl carrier protein + CO2 + 6-methyl-3-oxo-octanoyl-ACP in the cytosol. 4-methyl-hexanoyl-ACPmalonyl-[acyl-carrier-protein] C-acyltransferase (decarboxylating), encoded by unknown gene.
- H+ + NADPH + 6-methyl-3-oxo-octanoyl-ACP ⇌ NADP+ + 6-methyl-3-hydroxy-octanoyl-ACP in the cytosol. 6-methyl-3-oxo-octanoyl-ACPNADP+ oxidoreductase, encoded by unknown gene.
- 6-methyl-3-hydroxy-octanoyl-ACP → H2O + 6-methyl-trans-oct-2-enoyl-ACP in the cytosol. 6-methyl-3-hydroxy-octanoyl-ACP hydro-lyase, encoded by unknown gene.
- H+ + NADPH + 6-methyl-trans-oct-2-enoyl-ACP → NADP+ + 6-methyl-octanoyl-ACP in the cytosol. 6mtoct2eACP[c][e]:nad[c]P+ oxidoreductase (A-specific), encoded by unknown gene.
- H+ + Malonyl-[acyl-carrier protein] + 6-methyl-octanoyl-ACP → acyl carrier protein + CO2 + 8-methyl-3-oxo-decanoyl-ACP in the cytosol. 6-methyl-octanoyl-ACPmalonyl-[acyl-carrier-protein] C-acyltransferase (decarboxylating), encoded by unknown gene.
- H+ + NADPH + 8-methyl-3-oxo-decanoyl-ACP ⇌ NADP+ + 8-methyl-3-hydroxy-decanoyl-ACP in the cytosol. 8-methyl-3-oxo-decanoyl-ACPNADP+ oxidoreductase, encoded by unknown gene.
- 8-methyl-3-hydroxy-decanoyl-ACP → H2O + 8-methyl-trans-dec-2-enoyl-ACP in the cytosol. 8-methyl-3-hydroxy-decanoyl-ACP hydro-lyase, encoded by unknown gene.
- H+ + NADH + 8-methyl-trans-dec-2-enoyl-ACP → NAD+ + 8-methyl-decanoyl-ACP in the cytosol. 8-methyl-trans-dec-2-enoyl-ACPNAD+ oxidoreductase (A-specific), encoded by unknown gene.
- H+ + Malonyl-[acyl-carrier protein] + 8-methyl-decanoyl-ACP → acyl carrier protein + CO2 + 10-methyl-3-oxo-dodecanoyl-ACP in the cytosol. 8-methyl-decanoyl-ACPmalonyl-[acyl-carrier-protein] C-acyltransferase (decarboxylating), encoded by unknown gene.
- H+ + NADPH + 10-methyl-3-oxo-dodecanoyl-ACP ⇌ NADP+ + 10-methyl-3-hydroxy-dodecanoyl-ACP in the cytosol. 10-methyl-3-oxo-dodecanoyl-ACPNADP+ oxidoreductase, encoded by unknown gene.
- H+ + Malonyl-[acyl-carrier protein] + Butyryl-ACP (n-C4:0ACP) → acyl carrier protein + CO2 + 3-Oxohexanoyl-[acyl-carrier protein] in the cytosol. 3-oxoacyl-[acyl-carrier-protein] synthase (n-C6:0) (EC 2.3.1.86), no gene assigned.
- H+ + Malonyl-[acyl-carrier protein] + Hexanoyl-ACP (n-C6:0ACP) → acyl carrier protein + CO2 + 3-Oxooctanoyl-[acyl-carrier protein] in the cytosol. 3-oxoacyl-[acyl-carrier-protein] synthase (n-C8:0) (EC 2.3.1.86), no gene assigned.

Subsystem: Fatty acid synthesis